One subsystem of Model_iJB785 (dwelkie/iJB785-Matlab-2016-PNAS), a genome-scale metabolic model of Synechococcus elongatus PCC 7942 = FACHB-805: 22 reactions and 28 genes.

- L-Threonine + ATP -> ADP + H+ + L-Threonine O-3-phosphate in the cytosol. L threonine kinase (EC 2.7.1.177), encoded by Synpcc7942_1294 or Synpcc7942_0600 or Synpcc7942_0780 or Synpcc7942_1111 or Synpcc7942_1121.
- H+ + L-Threonine O-3-phosphate -> CO2 + D-1-Aminopropan-2-ol O-phosphate in the cytosol. Threonine-phosphate decarboxylase, encoded by Synpcc7942_1109.
- D-1-Aminopropan-2-ol O-phosphate + ATP + Adenosyl cobyrinate hexaamide -> Orthophosphate + ADP + Adenosyl cobinamide phosphate + H+ in the cytosol. Adenosylcobyric acid:(R)-1-aminopropan-2-yl phosphate ligase (EC 6.3.1.10), encoded by Synpcc7942_1441.
- GTP + Adenosyl cobinamide phosphate + H+ -> Adenosine-GDP-cobinamide + Diphosphate in the cytosol. Adenosyl cobinamide phosphate guanyltransferase (EC 2.7.7.62), encoded by Synpcc7942_0990.
- Adenosine-GDP-cobinamide + alpha-Ribazole -> GMP + H+ + Cobamide coenzyme in the cytosol. Adenosylcobalamin 5'-phosphate synthase (EC 2.7.8.26), encoded by Synpcc7942_0454.
- Nicotinate D-ribonucleotide + Dimethylbenzimidazole -> Nicotinate + H+ + N1-(5-Phospho-alpha-D-ribosyl)-5,6-dimethylbenzimidazole in the cytosol. Nicotinate-nucleotide dimethylbenzimidazole phosphoribosyltransferase (EC 2.4.2.21), encoded by Synpcc7942_2268.
- H2O + N1-(5-Phospho-alpha-D-ribosyl)-5,6-dimethylbenzimidazole -> Orthophosphate + alpha-Ribazole in the cytosol. Alpha-ribazole 5-phosphate phosphatase (EC 3.1.3.73), no gene assigned.
- 2 S-Adenosyl-L-methionine + Precorrin 6Y -> 2 S-Adenosyl-L-homocysteine + CO2 + 3 H+ + Precorrin 8X in the cytosol. Precorrin-6B  methyltransferase (EC 2.1.1.132), encoded by Synpcc7942_1850.
- H+ + Precorrin 8X <-> Hydrogenobyrinate in the cytosol. Precorrin-8X methylmutase (EC 5.4.99.61), encoded by Synpcc7942_1852.
- Hydrogenobyrinate + 2 H2O + 2 L-Glutamine + 2 ATP -> Hydrogenobyrinate a,c diamide + 2 Orthophosphate + 2 ADP + 2 H+ + 2 L-Glutamate in the cytosol. Hydrogenobyrinic acid a,c-diamide synthase, encoded by Synpcc7942_1855.
- Hydrogenobyrinate a,c diamide + H2O + Cobalt ion + ATP -> Orthophosphate + ADP + 3 H+ + Cob(II)yrinate a,c diamide in the cytosol. Cobaltochelatase (EC 6.6.1.2), encoded by Synpcc7942_0097 and Synpcc7942_0827.
- NADH + 2 Cob(II)yrinate a,c diamide <-> H+ + 2 Cob(I)yrinate a,c diamide + NAD+ in the cytosol. Cob(II)yrinic acid a,c-diamide reductase, no gene assigned.
- H+ + Cob(I)yrinate a,c diamide + ATP -> Triphosphate + Adenosyl cobyrinate a,c diamide in the cytosol. Cob(I)yrinic acid a,c-diamide adenosyltransferase (EC 2.5.1.17), encoded by Synpcc7942_0957 or Synpcc7942_1072 or Synpcc7942_1386.
- 4 H2O + 4 L-Glutamine + 4 ATP + Adenosyl cobyrinate a,c diamide -> 4 Orthophosphate + 4 ADP + 4 H+ + 4 L-Glutamate + Adenosyl cobyrinate hexaamide in the cytosol. Adenosylcobyric acid synthase (glutamine-hydrolysing) (EC 6.3.5.10), encoded by Synpcc7942_0211.
- 2 S-Adenosyl-L-methionine + Uroporphyrinogen III -> 2 S-Adenosyl-L-homocysteine + H+ + Precorrin 2 in the cytosol. Uroporphyrinogen methyltransferase (EC 2.1.1.107), encoded by Synpcc7942_0271.
- S-Adenosyl-L-methionine + Precorrin 2 -> S-Adenosyl-L-homocysteine + H+ + Precorrin 3A in the cytosol. S-adenosyl-L-methionine:precorrin-4 C20-methyltransferase (EC 2.1.1.130), encoded by Synpcc7942_1853.
- Oxygen + NADH + H+ + Precorrin 3A -> H2O + Precorrin 3B + NAD+ in the cytosol. Precorrin-3B synthase, encoded by Synpcc7942_1851.
- Precorrin 3B + S-Adenosyl-L-methionine -> S-Adenosyl-L-homocysteine + 2 H+ + Precorrin 4 in the cytosol. Precorrin-3B  methyltransferase (EC 2.1.1.131), encoded by Synpcc7942_1854.
- S-Adenosyl-L-methionine + Precorrin 4 -> S-Adenosyl-L-homocysteine + H+ + Precorrin 5 in the cytosol. S-adenosyl-L-methionine:precorrin-4 C11 methyltransferase (EC 2.1.1.133), encoded by Synpcc7942_1229.
- H2O + S-Adenosyl-L-methionine + Precorrin 5 -> S-Adenosyl-L-homocysteine + Precorrin 6X + H+ + Acetate in the cytosol. Precorrin-6A synthase, encoded by Synpcc7942_0190.
- Precorrin 6Y + NADP+ <-> Precorrin 6X + 2 H+ + NADPH in the cytosol. Precorrin-6A reductase (EC 1.3.1.54), encoded by Synpcc7942_0021.
- Fe2+ + 2 S-Adenosyl-L-methionine + NAD+ + Uroporphyrinogen III -> 2 S-Adenosyl-L-homocysteine + NADH + 5 H+ + siroheme in the cytosol. Siroheme synthsis, encoded by Synpcc7942_2610 and Synpcc7942_2611.

Genes: Synpcc7942_0097, Synpcc7942_0827, Synpcc7942_0190, Synpcc7942_0454, Synpcc7942_0990, Synpcc7942_1851, Synpcc7942_1294, Synpcc7942_0600, Synpcc7942_0780, Synpcc7942_1111, Synpcc7942_1121, Synpcc7942_1441, Synpcc7942_2268, Synpcc7942_1855, Synpcc7942_1854, Synpcc7942_0957, Synpcc7942_1072, Synpcc7942_1386, Synpcc7942_1229, Synpcc7942_1850, Synpcc7942_0271, Synpcc7942_0211, Synpcc7942_0021, Synpcc7942_1852, Synpcc7942_1853, Synpcc7942_1109, Synpcc7942_2610, Synpcc7942_2611

Subsystem: Cofactor biosynthesis: Vitamin B12